One subsystem of tarmodel (hongzhonglu/AlphaGEM), a genome-scale metabolic model of an organism or community that the file does not name: 41 reactions and 4 genes.

reaction | equation | compartment | EC | gene rule | PMID
diglyceride (1-16:0, 2-16:1) transport, ER membrane-Golgi membrane | diglyceride (1-16:0, 2-16:1) [erm] <-> diglyceride (1-16:0, 2-16:1) [gm] | several | - | - | -
diglyceride (1-16:1, 2-16:1) transport, ER membrane-Golgi membrane | diglyceride (1-16:1, 2-16:1) [erm] <-> diglyceride (1-16:1, 2-16:1) [gm] | several | - | - | -
diglyceride (1-18:0, 2-16:1) transport, ER membrane-Golgi membrane | diglyceride (1-18:0, 2-16:1) [erm] <-> diglyceride (1-18:0, 2-16:1) [gm] | several | - | - | -
diglyceride (1-18:1, 2-16:1) transport, ER membrane-Golgi membrane | diglyceride (1-18:1, 2-16:1) [erm] <-> diglyceride (1-18:1, 2-16:1) [gm] | several | - | - | -
diglyceride (1-16:0, 2-18:1) transport, ER membrane-Golgi membrane | diglyceride (1-16:0, 2-18:1) [erm] <-> diglyceride (1-16:0, 2-18:1) [gm] | several | - | - | -
diglyceride (1-16:1, 2-18:1) transport, ER membrane-Golgi membrane | diglyceride (1-16:1, 2-18:1) [erm] <-> diglyceride (1-16:1, 2-18:1) [gm] | several | - | - | -
diglyceride (1-18:0, 2-18:1) transport, ER membrane-Golgi membrane | diglyceride (1-18:0, 2-18:1) [erm] <-> diglyceride (1-18:0, 2-18:1) [gm] | several | - | - | -
diglyceride (1-18:1, 2-18:1) transport, ER membrane-Golgi membrane | diglyceride (1-18:1, 2-18:1) [erm] <-> diglyceride (1-18:1, 2-18:1) [gm] | several | - | - | -
phosphatidate (1-16:0, 2-16:1) transport, ER membrane-Golgi membrane | phosphatidate (1-16:0, 2-16:1) [erm] <-> phosphatidate (1-16:0, 2-16:1) [gm] | several | - | - | -
phosphatidate (1-16:1, 2-16:1) transport, ER membrane-Golgi membrane | phosphatidate (1-16:1, 2-16:1) [erm] <-> phosphatidate (1-16:1, 2-16:1) [gm] | several | - | - | -
phosphatidate (1-18:0, 2-16:1) transport, ER membrane-Golgi membrane | phosphatidate (1-18:0, 2-16:1) [erm] <-> phosphatidate (1-18:0, 2-16:1) [gm] | several | - | - | -
phosphatidate (1-18:1, 2-16:1) transport, ER membrane-Golgi membrane | phosphatidate (1-18:1, 2-16:1) [erm] <-> phosphatidate (1-18:1, 2-16:1) [gm] | several | - | - | -
phosphatidate (1-16:0, 2-18:1) transport, ER membrane-Golgi membrane | phosphatidate (1-16:0, 2-18:1) [erm] <-> phosphatidate (1-16:0, 2-18:1) [gm] | several | - | - | -
phosphatidate (1-16:1, 2-18:1) transport, ER membrane-Golgi membrane | phosphatidate (1-16:1, 2-18:1) [erm] <-> phosphatidate (1-16:1, 2-18:1) [gm] | several | - | - | -
phosphatidate (1-18:0, 2-18:1) transport, ER membrane-Golgi membrane | phosphatidate (1-18:0, 2-18:1) [erm] <-> phosphatidate (1-18:0, 2-18:1) [gm] | several | - | - | -
phosphatidate (1-18:1, 2-18:1) transport, ER membrane-Golgi membrane | phosphatidate (1-18:1, 2-18:1) [erm] <-> phosphatidate (1-18:1, 2-18:1) [gm] | several | - | - | -
1-phosphatidyl-1D-myo-inositol (1-16:0, 2-16:1) transport, ER membrane-Golgi membrane | 1-phosphatidyl-1D-myo-inositol (1-16:0, 2-16:1) [erm] <-> 1-phosphatidyl-1D-myo-inositol (1-16:0, 2-16:1) [gm] | several | - | - | -
1-phosphatidyl-1D-myo-inositol (1-16:1, 2-16:1) transport, ER membrane-Golgi membrane | 1-phosphatidyl-1D-myo-inositol (1-16:1, 2-16:1) [erm] <-> 1-phosphatidyl-1D-myo-inositol (1-16:1, 2-16:1) [gm] | several | - | - | -
1-phosphatidyl-1D-myo-inositol (1-18:0, 2-16:1) transport, ER membrane-Golgi membrane | 1-phosphatidyl-1D-myo-inositol (1-18:0, 2-16:1) [erm] <-> 1-phosphatidyl-1D-myo-inositol (1-18:0, 2-16:1) [gm] | several | - | - | -
1-phosphatidyl-1D-myo-inositol (1-18:1, 2-16:1) transport, ER membrane-Golgi membrane | 1-phosphatidyl-1D-myo-inositol (1-18:1, 2-16:1) [erm] <-> 1-phosphatidyl-1D-myo-inositol (1-18:1, 2-16:1) [gm] | several | - | - | -
1-phosphatidyl-1D-myo-inositol (1-16:0, 2-18:1) transport, ER membrane-Golgi membrane | 1-phosphatidyl-1D-myo-inositol (1-16:0, 2-18:1) [erm] <-> 1-phosphatidyl-1D-myo-inositol (1-16:0, 2-18:1) [gm] | several | - | - | -
1-phosphatidyl-1D-myo-inositol (1-16:1, 2-18:1) transport, ER membrane-Golgi membrane | 1-phosphatidyl-1D-myo-inositol (1-16:1, 2-18:1) [erm] <-> 1-phosphatidyl-1D-myo-inositol (1-16:1, 2-18:1) [gm] | several | - | - | -
1-phosphatidyl-1D-myo-inositol (1-18:0, 2-18:1) transport, ER membrane-Golgi membrane | 1-phosphatidyl-1D-myo-inositol (1-18:0, 2-18:1) [erm] <-> 1-phosphatidyl-1D-myo-inositol (1-18:0, 2-18:1) [gm] | several | - | - | -
1-phosphatidyl-1D-myo-inositol (1-18:1, 2-18:1) transport, ER membrane-Golgi membrane | 1-phosphatidyl-1D-myo-inositol (1-18:1, 2-18:1) [erm] <-> 1-phosphatidyl-1D-myo-inositol (1-18:1, 2-18:1) [gm] | several | - | - | -
phosphatidyl-L-serine (1-16:0, 2-16:1) transport, ER membrane-Golgi membrane | phosphatidyl-L-serine (1-16:0, 2-16:1) [erm] <-> phosphatidyl-L-serine (1-16:0, 2-16:1) [gm] | several | - | A0A1D8PLQ7 or Q5ABA1 or A0A1D8PDD2 | -
phosphatidyl-L-serine (1-16:1, 2-16:1) transport, ER membrane-Golgi membrane | phosphatidyl-L-serine (1-16:1, 2-16:1) [erm] <-> phosphatidyl-L-serine (1-16:1, 2-16:1) [gm] | several | - | A0A1D8PLQ7 or Q5ABA1 or A0A1D8PDD2 | -
phosphatidyl-L-serine (1-18:0, 2-16:1) transport, ER membrane-Golgi membrane | phosphatidyl-L-serine (1-18:0, 2-16:1) [erm] <-> phosphatidyl-L-serine (1-18:0, 2-16:1) [gm] | several | - | A0A1D8PLQ7 or Q5ABA1 or A0A1D8PDD2 | -
phosphatidyl-L-serine (1-18:1, 2-16:1) transport, ER membrane-Golgi membrane | phosphatidyl-L-serine (1-18:1, 2-16:1) [erm] <-> phosphatidyl-L-serine (1-18:1, 2-16:1) [gm] | several | - | A0A1D8PLQ7 or Q5ABA1 or A0A1D8PDD2 | -
phosphatidyl-L-serine (1-16:0, 2-18:1) transport, ER membrane-Golgi membrane | phosphatidyl-L-serine (1-16:0, 2-18:1) [erm] <-> phosphatidyl-L-serine (1-16:0, 2-18:1) [gm] | several | - | A0A1D8PLQ7 or Q5ABA1 or A0A1D8PDD2 | -
phosphatidyl-L-serine (1-16:1, 2-18:1) transport, ER membrane-Golgi membrane | phosphatidyl-L-serine (1-16:1, 2-18:1) [erm] <-> phosphatidyl-L-serine (1-16:1, 2-18:1) [gm] | several | - | A0A1D8PLQ7 or Q5ABA1 or A0A1D8PDD2 | -
phosphatidyl-L-serine (1-18:0, 2-18:1) transport, ER membrane-Golgi membrane | phosphatidyl-L-serine (1-18:0, 2-18:1) [erm] <-> phosphatidyl-L-serine (1-18:0, 2-18:1) [gm] | several | - | A0A1D8PLQ7 or Q5ABA1 or A0A1D8PDD2 | -
phosphatidyl-L-serine (1-18:1, 2-18:1) transport, ER membrane-Golgi membrane | phosphatidyl-L-serine (1-18:1, 2-18:1) [erm] <-> phosphatidyl-L-serine (1-18:1, 2-18:1) [gm] | several | - | A0A1D8PLQ7 or Q5ABA1 or A0A1D8PDD2 | -
phosphatidylethanolamine (1-16:0, 2-16:1) transport, Golgi membrane-ER membrane | phosphatidylethanolamine (1-16:0, 2-16:1) [gm] <-> phosphatidylethanolamine (1-16:0, 2-16:1) [erm] | several | - | Q5ADR3 | -
phosphatidylethanolamine (1-16:1, 2-16:1) transport, Golgi membrane-ER membrane | phosphatidylethanolamine (1-16:1, 2-16:1) [gm] <-> phosphatidylethanolamine (1-16:1, 2-16:1) [erm] | several | - | Q5ADR3 | -
phosphatidylethanolamine (1-18:0, 2-16:1) transport, Golgi membrane-ER membrane | phosphatidylethanolamine (1-18:0, 2-16:1) [gm] <-> phosphatidylethanolamine (1-18:0, 2-16:1) [erm] | several | - | Q5ADR3 | -
phosphatidylethanolamine (1-18:1, 2-16:1) transport, Golgi membrane-ER membrane | phosphatidylethanolamine (1-18:1, 2-16:1) [gm] <-> phosphatidylethanolamine (1-18:1, 2-16:1) [erm] | several | - | Q5ADR3 | -
phosphatidylethanolamine (1-16:0, 2-18:1) transport, Golgi membrane-ER membrane | phosphatidylethanolamine (1-16:0, 2-18:1) [gm] <-> phosphatidylethanolamine (1-16:0, 2-18:1) [erm] | several | - | Q5ADR3 | -
phosphatidylethanolamine (1-16:1, 2-18:1) transport, Golgi membrane-ER membrane | phosphatidylethanolamine (1-16:1, 2-18:1) [gm] <-> phosphatidylethanolamine (1-16:1, 2-18:1) [erm] | several | - | Q5ADR3 | -
phosphatidylethanolamine (1-18:0, 2-18:1) transport, Golgi membrane-ER membrane | phosphatidylethanolamine (1-18:0, 2-18:1) [gm] <-> phosphatidylethanolamine (1-18:0, 2-18:1) [erm] | several | - | Q5ADR3 | -
phosphatidylethanolamine (1-18:1, 2-18:1) transport, Golgi membrane-ER membrane | phosphatidylethanolamine (1-18:1, 2-18:1) [gm] <-> phosphatidylethanolamine (1-18:1, 2-18:1) [erm] | several | - | Q5ADR3 | -
Probable phospholipid-transporting ATPase DNF3 (EC 3.6.3.1) (Aminophospholipid translocase) (APT) (Phospholipid translocase) (PLT) | H2O [erm] + ATP [erm] + phospholipid [erm] -> H+ [erm] + phosphate [erm] + phospholipid [gm] + ADP [erm] | several | 3.6.3.1 | A0A1D8PLQ7 | -

Genes: A0A1D8PLQ7, Q5ABA1, A0A1D8PDD2, Q5ADR3

Subsystem: Transport [erm, gm]